PlantCoreMetabolism v1.3.0 (NAMlab/PlantEd): acetateconversiontoacetyl-CoA
Organism: an organism or community that the file does not name
3 reactions.

1. ACETATE--COA-LIGASE-RXN:acetate--CoA ligase, EC 6.2.1.1
   ACET + CO-A + ATP => AMP + ACETYL-COA + PPI  (peroxisome)

2. ACETATE--COA-LIGASE-RXN:acetate--CoA ligase, EC 6.2.1.1
   ACET + CO-A + ATP => AMP + ACETYL-COA + PPI  (peroxisome)

3. ACETATE--COA-LIGASE-RXN:acetate--CoA ligase, EC 6.2.1.1
   ACET + CO-A + ATP => AMP + ACETYL-COA + PPI  (peroxisome)